A KEGG organism pathway
Organism: Limnohabitans sp. INBF002 (Prokaryotes > Bacteria > Betaproteobacteria > Limnohabitans)
Projected from a reference pathway through KEGG orthologs, so not all of it need apply to this organism.
Only part of this genome's gene assignments is listed here.

Reactions:
* Propanoyl-CoA <=> Propenoyl-CoA. Electron-transferring flavoprotein + Propanoyl-CoA <=> Reduced electron-transferring flavoprotein + Propenoyl-CoA (R04432, EC 1.3.8.1). Catalysed by butyryl-CoA dehydrogenase: acads (LINBF2_23080).
* Propenoyl-CoA <=> 3-Hydroxypropionyl-CoA. 3-Hydroxypropionyl-CoA <=> Propenoyl-CoA + H2O (R03045, EC 4.2.1.17). Catalysed by enoyl-CoA hydratase: paaF_1 (LINBF2_05060).
* 3-Oxopropanoate => Acetyl-CoA. 3-Oxopropanoate + CoA + NAD+ <=> Acetyl-CoA + CO2 + NADH + H+ (R00705, EC 1.2.1.18, 1.2.1.27). Catalysed by malonate-semialdehyde dehydrogenase (acetylating) / methylmalonate-semialdehyde dehydrogenase: mmsA-1 (LINBF2_01210).
* 3-Oxopropanoate => Acetyl-CoA. 3-Oxopropanoate + CoA + NADP+ <=> Acetyl-CoA + CO2 + NADPH + H+ (R00706, EC 1.2.1.18). Catalysed by malonate-semialdehyde dehydrogenase (acetylating) / methylmalonate-semialdehyde dehydrogenase: mmsA-1.
* beta-Alanine => Pantothenate. ATP + (R)-Pantoate + beta-Alanine <=> AMP + Diphosphate + Pantothenate (R02473, EC 6.3.2.1). Catalysed by pantoate--beta-alanine ligase: panC (LINBF2_21490).
* L-Aspartate => beta-Alanine. L-Aspartate <=> beta-Alanine + CO2 (R00489, EC 4.1.1.11). Catalysed by aspartate 1-decarboxylase: panD (LINBF2_00800).

Name of this pathway: beta-Alanine metabolism - Limnohabitans sp. INBF002
KEGG pathway limi00410
Class: Metabolism > Metabolism of other amino acids
